One subsystem of workspace (SysBioChalmers/LiverCellMetabolismSimulation), a genome-scale metabolic model of Homo sapiens: 11 reactions and 8 genes.

reaction | equation | compartment | EC | gene rule | PMID
HMR_4064 | H2O + pyridoxal-phosphate -> Pi + pyridoxal | cytosol | 3.1.3.74 | SH3BP1 or ENSG00000100101 or PHOSPHO2 or ENSG00000213160 or PDXP | -
HMR_4065 | ATP + pyridoxal -> ADP + pyridoxal-phosphate | cytosol | 2.7.1.35 | PDXK | -
HMR_4071 | H2O2 + pyridoxal <-> O2 + pyridoxine | cytosol | 1.1.3.12, 1.4.3.5 | PNPO | -
HMR_4066 | ATP + pyridoxine -> ADP + pyridoxine-phosphate | cytosol | 2.7.1.35 | PDXK | -
HMR_4067 | O2 + pyridoxine-phosphate -> H2O2 + pyridoxal-phosphate | cytosol | 1.4.3.5 | PNPO | -
HMR_8725 | H2O + pyridoxine-phosphate -> Pi + pyridoxine | cytosol | 3.1.3.74 | PHOSPHO2 or PDXP | -
HMR_8102 | H2O + O2 + pyridoxal -> 4-pyridoxate + H2O2 | cytosol | 1.2.3.1 | AOX1 | -
HMR_4068 | ATP + pyridoxamine -> ADP + pyridoxamine-phosphate | cytosol | 2.7.1.35 | PDXK | -
HMR_4069 | H2O + O2 + pyridoxamine-phosphate -> H2O2 + NH3 + pyridoxal-phosphate | cytosol | 1.4.3.5 | PNPO | -
HMR_8724 | H2O + pyridoxamine-phosphate -> Pi + pyridoxamine | cytosol | 3.1.3.74 | PHOSPHO2 or PDXP | -
HMR_4070 | H2O + O2 + pyridoxamine -> H2O2 + NH3 + pyridoxal | cytosol | 1.4.3.5 | PNPO | -

Subsystem: Vitamin B6 metabolism